EMBL GEMs Algibacter alginicilyticus HZ22: Alternate Carbon Metabolism
Organism: Algibacter alginicilyticus HZ22
79 reactions and 71 genes.
The model file names no subsystems; reactions are grouped by the subsystem or pathway that their identifiers have in BiGG, VMH, KEGG or MetaCyc, so a group may be only a fragment of its pathway.

- 5-Dehydro-D-gluconate + H+ + NADPH ⇌ D-Gluconate + NADP+ in the cytosol. 5-dehydro-D-gluconate reductase (EC 1.1.1.69), encoded by WP_054723792.1.
- D-Ribulose 5-phosphate ⇌ D-Arabinose 5-phosphate in the cytosol. Arabinose-5-phosphate isomerase (EC 5.3.1.13), encoded by WP_054725571.1.
- N-acetylmuramate 6-phosphate + H2O → N-Acetyl-D-glucosamine 6-phosphate + D-Lactate in the cytosol. N-acetylmuramate 6-phosphate hydrolase (EC 4.2.1.126), encoded by WP_054723604.1.
- N-Acetyl-D-glucosamine 6-phosphate + H2O → Acetate + D-Glucosamine 6-phosphate in the cytosol. N-acetylglucosamine-6-phosphate deacetylase (EC 3.5.1.25), encoded by WP_054726160.1 or WP_054730436.1.
- D-Glucosamine 6-phosphate + H2O → D-Fructose 6-phosphate + Ammonium in the cytosol. Glucosamine-6-phosphate deaminase (EC 3.5.99.6), encoded by WP_054724679.1.
- D-Fructose 6-phosphate + H2O → D-Fructose + Phosphate in the cytosol. D-fructose 6-phosphate phosphatase, encoded by WP_054724993.1.
- ATP + D-Fructose → ADP + D-Fructose 6-phosphate + H+ in the cytosol. Hexokinase (D-fructose:ATP) (EC 2.7.1.4), encoded by WP_054724807.1.
- D-Mannose 6-phosphate ⇌ D-Fructose 6-phosphate in the cytosol. Mannose-6-phosphate isomerase (EC 5.3.1.8), encoded by WP_054723794.1 or WP_054726332.1 or WP_054727971.1.
- D-Glucose ⇌ D-Fructose in the cytosol. Xylose isomerase (EC 5.3.1.5), encoded by WP_054728685.1.
- N-Acetyl-D-mannosamine 6-phosphate ⇌ N-Acetyl-D-glucosamine 6-phosphate in the cytosol. N-acetylmannosamine 6-phosphate epimerase (EC 5.1.3.9), no gene assigned.
- Methanol + NAD+ ⇌ Formaldehyde + H+ + NADH in the cytosol. Alcohol dehydrogenase (methanol) (EC 1.1.1.244), encoded by WP_082379403.1.
- NAD+ + Butanol ⇌ Butanal + H+ + NADH in the cytosol. Alcohol dehydrogenase (butanol) (EC 1.1.1, 1.1.1.-), encoded by WP_082379403.1.
- D-Altronate → 2-Dehydro-3-deoxy-D-gluconate + H2O in the cytosol. Altronate hydrolase (EC 4.2.1.7), encoded by WP_054728819.1.
- 2-Dehydro-3-deoxy-D-gluconate + ATP → 2-Dehydro-3-deoxy-D-gluconate 6-phosphate + ADP + H+ in the cytosol. 2-dehydro-3-deoxygluconokinase (EC 2.7.1.45), encoded by WP_054723785.1.
- N-Acetyl-D-mannosamine + ATP → N-Acetyl-D-mannosamine 6-phosphate + ADP + H+ in the cytosol. N-acetyl-D-mannosamine kinase (EC 2.7.1.60), no gene assigned.
- D Arabinose ⇌ D-Ribulose in the cytosol. L-fucose isomerase (EC 5.3.1.3), encoded by WP_054729163.1 or WP_098946184.1.
- H2O + Cyclic diguanosine monophosphate → H+ + 5-Phosphoguanylyl(3->5)guanosine in the cytosol. 3,5-cyclic-nucleotide phosphodiesterase, encoded by WP_054723804.1 or WP_054724753.1 or WP_054725095.1 or WP_054728695.1 or WP_054731225.1.
- ATP + Deoxyribose → 2-Deoxy-D-ribose 5-phosphate + ADP + H+ in the cytosol. Deoxyribokinase (EC 2.7.1.15), no gene assigned.
- 2-Deoxy-D-ribose 5-phosphate → Acetaldehyde + Glyceraldehyde 3-phosphate in the cytosol. Deoxyribose-phosphate aldolase (EC 4.1.2.4), encoded by WP_054724894.1.
- Acetaldehyde + H2O + NAD+ → Acetate + 2 H+ + NADH in the cytosol. Aldehyde dehydrogenase (acetaldehyde, NAD) (EC 1.2.1.5), encoded by WP_054727253.1 or WP_054728930.1 or WP_054730407.1.
- D-Tagatose 1,6-biphosphate ⇌ Dihydroxyacetone phosphate + Glyceraldehyde 3-phosphate in the cytosol. Tagatose-bisphosphate aldolase (EC 4.1.2.40), no gene assigned.
- Dihydroxyacetone phosphate + H2O → Dihydroxyacetone + Phosphate in the cytosol. Alkaline phosphatase (EC 3.1.3.2), encoded by WP_054728954.1 or WP_082379370.1.
- L-Fuculose 1-phosphate ⇌ Dihydroxyacetone phosphate + L-Lactaldehyde in the cytosol. L-fuculose 1-phosphate aldolase (EC 4.1.2.17), encoded by WP_054723809.1.
- Glycerol 3-phosphate + NADP+ ⇌ Dihydroxyacetone phosphate + H+ + NADPH in the cytosol. Glycerol-3-phosphate dehydrogenase (NADP) (EC 1.1.1.94), encoded by WP_054727731.1.
- L-Rhamnulose 1-phosphate ⇌ Dihydroxyacetone phosphate + L-Lactaldehyde in the cytosol. Rhamnulose-1-phosphate aldolase (EC 4.1.2.19), encoded by WP_082379373.1.
- H2O + L-Lactaldehyde + NAD+ → 2 H+ + L-Lactate + NADH in the cytosol. Lactaldehyde dehydrogenase (EC 1.2.1.22), encoded by WP_054730211.1.
- H+ + L-Lactaldehyde + NADH ⇌ (S)-Propane-1,2-diol + NAD+ in the cytosol. Lacaldehyde reductase (S-propane-1,2-diol forming) (EC 1.1.1.77), encoded by WP_054730407.1 or WP_082379403.1.
- L-Fucose ⇌ L-fuculose in the cytosol. L-fucose isomerase (EC 5.3.1.3), encoded by WP_098946184.1.
- ATP + L-fuculose → ADP + L-Fuculose 1-phosphate + H+ in the cytosol. L-fuculokinase (EC 2.7.1.51), no gene assigned.
- H2O + Sucrose 6-phosphate → D-Fructose + D-Glucose 6-phosphate in the cytosol. Beta-fructofuranosidase (EC 3.2.1.26), no gene assigned.
- D-Glucose 1-phosphate ⇌ D-Glucose 6-phosphate in the cytosol. Phosphoglucomutase (EC 5.4.2.5), encoded by WP_054726185.1 or WP_054726339.1.
- Glycerol 3-phosphate + H2O → Glycerol + Phosphate in the cytosol. Glycerol-3-phosphatase (EC 3.1.3.21), encoded by WP_054724993.1.
- Alpha-D-Galactose 1-phosphate + H2O → D-Galactose + Phosphate in the periplasm. D-galactose 1-phosphatase (EC 3.1.3.94), encoded by WP_054728093.1.
- H2O + Melibiose → D-Galactose + D-Glucose in the cytosol. A-galactosidase (melibiose) (EC 3.2.1.22), encoded by WP_054728091.1.
- ATP + D-Galactose ⇌ ADP + Alpha-D-Galactose 1-phosphate + H+ in the cytosol. Galactokinase (EC 2.7.1.6), encoded by WP_054726967.1.
- Alpha-D-Galactose 1-phosphate + UDPglucose ⇌ D-Glucose 1-phosphate + UDPgalactose in the cytosol. UDPglucose--hexose-1-phosphate uridylyltransferase (EC 2.7.7.12), encoded by WP_054726964.1.
- UDPglucose ⇌ UDPgalactose in the cytosol. UDPglucose 4-epimerase (EC 5.1.3.2), encoded by WP_054724335.1 or WP_054727309.1 or WP_054728656.1.
- D-Glucuronate ⇌ D-Fructuronate in the cytosol. Glucuronate isomerase (D-glucuronate) (EC 5.3.1.12), encoded by WP_054728810.1.
- D-Mannonate + NAD+ ⇌ D-Fructuronate + H+ + NADH in the cytosol. Mannonate oxidoreductase (EC 1.1.1.57), no gene assigned.
- D-Galacturonate ⇌ D-Tagaturonate in the cytosol. Glucuronate isomerase (D-galacturonate) (EC 5.3.1.12), encoded by WP_054728810.1.
- D-Altronate + NAD+ ⇌ H+ + NADH + D-Tagaturonate in the cytosol. Tagaturonate reductase (EC 1.1.1.58), encoded by WP_054728815.1.
- Hydroxypyruvate ⇌ 2-Hydroxy-3-oxopropanoate in the cytosol. Hydroxypyruvate isomerase (EC 5.3.1.22), encoded by WP_054726803.1.
- H+ + Hydroxypyruvate + NADH → (R)-Glycerate + NAD+ in the cytosol. Hydroxypyruvate reductase (NADH) (EC 1.1.1.81), encoded by WP_054725038.1 or WP_054727537.1 or WP_054729190.1.
- Myo-Inositol + NADP+ ⇌ H+ + NADPH + 2-Inosose in the cytosol. Ketoinositol reductase, encoded by WP_054727727.1 or WP_054730678.1.
- H2O + Lactose → D-Galactose + D-Glucose in the cytosol. B-galactosidase (EC 3.2.1.23), encoded by WP_054728172.1 or WP_082379262.1.
- H2O + Lactose → D-Galactose + D-Glucose in the periplasm. B-galactosidase (EC 3.2.1.23), encoded by WP_082379262.1.
- 2-Methylcitrate → Cis-2-Methylaconitate + H2O in the cytosol. 2-methylcitrate dehydratase (EC 4.2.1.79), no gene assigned.
- Cis-2-Methylaconitate + H2O ⇌ Methylisocitrate in the cytosol. 2-methylisocitrate dehydratase (EC 4.2.1.99), encoded by WP_054731007.1.
- H2O + Maltoheptaose → D-Glucose + Maltohexaose in the cytosol. Maltodextrin glucosidase (maltoheptaose) (EC 3.2.1.20), encoded by WP_054728091.1.
- H2O + Maltohexaose → D-Glucose + Maltopentaose in the cytosol. Maltodextrin glucosidase (maltohexaose) (EC 3.2.1.20), encoded by WP_054728091.1.
- H2O + Maltopentaose → D-Glucose + Maltotetraose in the cytosol. Maltodextrin glucosidase (maltopentaose) (EC 3.2.1.74), encoded by WP_054728091.1.
- H2O + Maltotetraose → D-Glucose + Maltotriose in the cytosol. Maltodextrin glucosidase (maltotetraose), encoded by WP_054728091.1.
- H2O + Maltotriose → D-Glucose + Maltose in the cytosol. Maltodextrin glucosidase (maltotriose) (EC 3.2.1.20), encoded by WP_054728091.1.
- Succinyl-CoA → (S)-Methylmalonyl-CoA in the cytosol. Methylmalonyl-CoA mutase, encoded by WP_054731269.1.
- H+ + (S)-Methylmalonyl-CoA → CO2 + Propanoyl-CoA in the cytosol. Methylmalonyl-CoA decarboxylase (EC 4.1.1.9), no gene assigned.
- 2-Oxobutanoate + CoA + Ferredoxin (oxidized form 4:2) ⇌ CO2 + H+ + Propanoyl-CoA + Ferredoxin (reduced form 4:2) in the cytosol. Pyruvate synthase, no gene assigned.
- 4-Methyl-2-oxopentanoate + CoA + Ferredoxin (oxidized form 4:2) ⇌ CO2 + H+ + Isovaleryl-CoA + Ferredoxin (reduced form 4:2) in the cytosol. 4-methyl-2-oxopentaoate dehydrogenase (ferredoxin), no gene assigned.
- (S)-3-Methyl-2-oxopentanoate + CoA + Ferredoxin (oxidized form 4:2) ⇌ CO2 + H+ + 2-Methylbutanoyl-CoA + Ferredoxin (reduced form 4:2) in the cytosol. 3-methyl-2-oxopentanoate dehydrogenase (ferredoxin), no gene assigned.
- Succinyl-CoA + 3-Methylbutanoic acid ⇌ Succinate + Isovaleryl-CoA in the cytosol. 3-oxoacid CoA-transferase (Succinyl-CoA: 3-methylbutanoate), no gene assigned.
- Phosphate + Propanoyl-CoA → CoA + Propanoyl phosphate in the cytosol. Phosphate acetyltransferase (EC 2.3.1.8), encoded by WP_054726667.1.
- ADP + Propanoyl phosphate ⇌ ATP + Propionate (n-C3:0) in the cytosol. Propionate kinase (EC 2.7.2.15), encoded by WP_054726670.1.
- ATP + CoA + Propionate (n-C3:0) → ADP + Phosphate + Propanoyl-CoA in the cytosol. Acetate-CoA ligase (ADP-forming) (EC 6.2.1.13), encoded by WP_054724772.1.
- (R)-Methylmalonyl-CoA ⇌ (S)-Methylmalonyl-CoA in the cytosol. Methylmalonyl-CoA epimerase (EC 5.1.99.1), encoded by WP_054727013.1.
- Succinyl-CoA → (R)-Methylmalonyl-CoA in the cytosol. Methylmalonyl-CoA mutase (EC 5.4.99.2), encoded by WP_054731269.1 or (WP_054727004.1 and WP_054731269.1).
- D-Mannonate → 2-Dehydro-3-deoxy-D-gluconate + H2O in the cytosol. D-mannonate hydrolyase (EC 4.2.1.8), encoded by WP_054730175.1.
- 2-Oxobutanoate + CoA → Formate + Propanoyl-CoA in the cytosol. 2-Oxobutanoate formate lyase (EC 2.3.1.54), encoded by WP_054726898.1 and WP_054731265.1.
- ATP + CoA + Phenylacetic acid → AMP + Phenylacetyl-CoA + Diphosphate in the cytosol. Phenylacetate-CoA ligase (EC 6.2.1.30), encoded by WP_054727951.1.
- ATP + D-Tagatose 6-phosphate → ADP + H+ + D-Tagatose 1,6-biphosphate in the cytosol. Phosphofructokinase (EC 2.7.1.56), encoded by WP_054731097.1.
- 2-Phosphoglycolate + H2O → Glycolate + Phosphate in the cytosol. Phosphoglycolate phosphatase (EC 3.1.3.18), encoded by WP_054724778.1 or WP_054726339.1 or WP_054726891.1.
- D-Mannose 1-phosphate ⇌ D-Mannose 6-phosphate in the cytosol. Phosphomannomutase (EC 5.4.2.8), encoded by WP_054724133.1 or WP_098946185.1.
- H2O + D-Mannose 6-phosphate → D-Mannose + Phosphate in the cytosol. Mannose 6-phosphate phosphatase, encoded by WP_054724993.1.
- ATP + D-Mannose → ADP + H+ + D-Mannose 6-phosphate in the cytosol. Hexokinase (D-mannose:ATP) (EC 2.7.1.7), no gene assigned.
- L-Rhamnose ⇌ L-Rhamnulose in the cytosol. L-rhamnose isomerase (EC 5.3.1.14), encoded by WP_054723807.1.
- ATP + L-Rhamnulose → ADP + H+ + L-Rhamnulose 1-phosphate in the cytosol. Rhamnulokinase (EC 2.7.1.5), encoded by WP_054730220.1.
- H2O + Alpha,alpha'-Trehalose 6-phosphate → D-Glucose 6-phosphate + D-Glucose in the cytosol. Trehalose-6-phosphate hydrolase (EC 3.2.1.93), encoded by WP_054725896.1.
- D-Xylose ⇌ D-Xylulose in the cytosol. Xylose isomerase (EC 5.3.1.5), encoded by WP_054728685.1.
- ATP + D-Xylulose → ADP + H+ + D-Xylulose 5-phosphate in the cytosol. Xylulokinase (EC 2.7.1.17), encoded by WP_054728680.1.
- H2O + Alpha-D-Ribose 5-phosphate → Phosphate + D-Ribose in the cytosol. Ribose 5-phosphate phosphatase, encoded by WP_054724993.1.
- ATP + D-Ribose → ADP + H+ + Alpha-D-Ribose 5-phosphate in the cytosol. Ribokinase (EC 2.7.1.15), no gene assigned.

Genes: WP_054723792.1, WP_054725571.1, WP_054724772.1, WP_054723604.1, WP_054726160.1, WP_054730436.1, WP_082379403.1, WP_054727253.1, WP_054728930.1, WP_054730407.1, WP_054728954.1, WP_082379370.1, WP_054728819.1, WP_054729163.1, WP_098946184.1, WP_054723804.1, WP_054724753.1, WP_054725095.1, WP_054728695.1, WP_054731225.1, WP_054723785.1, WP_054724894.1, WP_054724993.1, WP_054723809.1, WP_054727731.1, WP_054724679.1, WP_054728093.1, WP_054726967.1, WP_054728091.1, WP_054728810.1, WP_054724807.1, WP_054726803.1, WP_054725038.1, WP_054727537.1, WP_054729190.1, WP_054727727.1, WP_054730678.1, WP_054728172.1, WP_082379262.1, WP_054730211.1, WP_054723794.1, WP_054726332.1, WP_054727971.1, WP_054731007.1, WP_054727013.1, WP_054731269.1, WP_054727004.1, WP_054730175.1, WP_054726898.1, WP_054731265.1, WP_054727951.1, WP_054731097.1, WP_054724778.1, WP_054726339.1, WP_054726891.1, WP_054726185.1, WP_054724133.1, WP_098946185.1, WP_054726670.1, WP_054726667.1, WP_054723807.1, WP_054730220.1, WP_082379373.1, WP_054728815.1, WP_054725896.1, WP_054724335.1, WP_054727309.1, WP_054728656.1, WP_054726964.1, WP_054728685.1, WP_054728680.1